One subsystem of Path2Models BMID000000141238, a genome-scale metabolic model of Bacillus cereus subsp. cytotoxis (strain NVH 391-98): 1 reaction and 1 gene.
The model assigns no subsystems; reactions are grouped by the KEGG pathway of their KEGG reaction, so a group may be only a fragment of its pathway. Arrows are two-way because the pipeline did not curate directions.

1. (S)-2,3-Epoxysqualene mutase (cyclizing, cycloartenol-forming), EC 5.4.99.8
   (S)-2,3-epoxysqualene <-> cycloartenol  (intracellular)
   Genes: MetaCyc_GH2A_2341_MONOMER
   KEGG R03200

Subsystem: Steroid biosynthesis